One carbon pool by folate in an organism or community that the file does not name
Subsystem of minNW_allOutput (diCenzo-GC/Tn-Core), a genome-scale metabolic model of an organism or community that the file does not name. It holds 5 reactions.
The model file names no subsystems; reactions are grouped by the subsystem or pathway that their identifiers have in BiGG, VMH, KEGG or MetaCyc, so a group may be only a fragment of its pathway.

reaction | equation | compartment | EC | gene rule | PMID
rxn04954_c0: 5-methyltetrahydrofolate:NAD+ oxidoreductase | NAD + 5-Methyltetrahydrofolate <=> H+ + NADH + 5-10-Methylenetetrahydrofolate | cytosol | 1.5.1.20 | - | -
rxn00690_c0: Formate:tetrahydrofolate ligase (ADP-forming) | ATP + Formate + Tetrahydrofolate <=> ADP + Phosphate + 10-Formyltetrahydrofolate | cytosol | 6.3.4.3 | - | -
rxn06538: L-Methionyl-tRNA formyltransferase | 10-Formyltetrahydrofolate + L-Methionyl-tRNA => Tetrahydrofolate + N-Formylmethionyl-tRNA | cytosol | 2.1.2.9 | - | -
rxn00686_c0: 5,6,7,8-Tetrahydrofolate:NADP+ oxidoreductase | NADP + Tetrahydrofolate <=> H+ + NADPH + Dihydrofolate | cytosol | 1.5.1.3 | - | -
rxn01602_c0: Dihydrofolate:NADP+ oxidoreductase | NADP + Dihydrofolate <=> H+ + NADPH + Folate | cytosol | 1.5.1.3 | - | -